b2276_del (aarthi31/MetQuest-OLD): Nitrogen metabolism
Organism: Escherichia coli str. K-12 substr. MG1655
15 reactions and 19 genes.
The model file names no subsystems; reactions are grouped by the subsystem or pathway that their identifiers have in BiGG, VMH, KEGG or MetaCyc, so a group may be only a fragment of its pathway.

- Dopamine + H2O + O2 => 3 4 Dihydroxyphenylacetaldehyde + Hydrogen peroxide + Ammonium in the periplasm. 4 2 Aminoethyl 1 2 benzenedioloxygen oxidoreductase deaminating flavin containing (EC 1.4.3.21, 1.4.3.4, 1.4.9.2), encoded by tynA [b1386].
- Allantoin + H2O => Allantoate + H in the cytosol. allantoinase (EC 3.5.2.5), encoded by allB [b0512].
- ATP + CO2 + Ammonium <=> ADP + Carbamoyl phosphate + 2 H in the cytosol. Carbamate kinase (EC 2.7.2.2), encoded by ybcF [b0521] or yahI [b0323] or yqeA [b2874].
- Cyanate CNO + 3 H + Bicarbonate => 2 CO2 + Ammonium in the cytosol. Cyanate aminohydrolase (EC 4.2.1.104), encoded by cynS [b0340].
- H + Nicotinamide adenine dinucleotide reduced + 2 Nitric oxide NO => H2O + Nitrous oxide + NAD+ in the cytosol. NADHflavorubredoxin oxidoreductase (EC 1.7.1.14), encoded by norV [b2710] and norW [b2711].
- Nitrate [periplasm] + Ubiquinol 8 [cytosol] => H2O [periplasm] + Nitrite [periplasm] + Ubiquinone 8 [cytosol]. Nitrate reductase Ubiquinol 8, encoded by (napB [b2203] and napA [b2206]) and napC [b2202] and napG [b2205] and napH [b2204].
- 2 H [periplasm] + Nitrite [periplasm] + 3 Ubiquinol 8 [cytosol] => 2 H2O [periplasm] + Ammonium [periplasm] + 3 Ubiquinone 8 [cytosol]. nitrite Reductase Ubiquinole 8 periplasm, encoded by nrfA [b4070] and nrfB [b4071] and nrfC [b4072] and nrfD [b4073].
- 2 H [periplasm] + 3 Menaquinol 8 [cytosol] + Nitrite [periplasm] => 2 H2O [periplasm] + 3 Menaquinone 8 [cytosol] + Ammonium [periplasm]. nitrite Reductase Menaquinole 8 periplasm, encoded by nrfA [b4070] and nrfB [b4071] and nrfC [b4072] and nrfD [b4073].
- Menaquinol 8 [cytosol] + Nitrate [periplasm] => H2O [periplasm] + Menaquinone 8 [cytosol] + Nitrite [periplasm]. Nitrate reductase Menaquinol 8 periplasm (EC 1.7.99.4), encoded by (napB [b2203] and napA [b2206]) and napC [b2202].
- Nicotinamide adenine dinucleotide reduced + 2 Nitric oxide NO + 2 O2 => H + NAD+ + 2 Nitrate in the cytosol. nitric oxide dioxygenase (EC 1.14.12.17), encoded by hmp [b2552].
- Nicotinamide adenine dinucleotide phosphate reduced + 2 Nitric oxide NO + 2 O2 => H + NADP+ + 2 Nitrate in the cytosol. nitric oxide dioxygenase (EC 1.14.12.17), encoded by hmp [b2552].
- Oxalureate + Phosphate => Carbamoyl phosphate + Oxamate in the cytosol. oxamate transcarbamoylase (EC 2.1.3.5), no gene assigned.
- H2O + O2 + Phenethylamine => Hydrogen peroxide + Ammonium + Phenylacetaldehyde in the periplasm. Phenethylamine oxidase (EC 1.4.3.21, 1.4.3.22, 1.4.3.4), encoded by tynA [b1386].
- H2O + O2 + Tyramine => 4 Hydroxyphenylacetaldehyde + Hydrogen peroxide + Ammonium in the periplasm. Tyramineoxygen oxidoreductase deaminating flavin containing periplasm (EC 1.4.3.21, 1.4.3.22, 1.4.3.4), encoded by tynA [b1386].
- H2O + 2 H + Ureidoglycolate => CO2 + Glyoxylate + 2 Ammonium in the cytosol. Ureidoglycolate hydrolase (EC 3.5.1.116, 3.5.3.19), encoded by allA [b0505].

Genes: tynA, allB, ybcF, yahI, yqeA, cynS, norV, norW, napB, napA, napC, napG, napH, hmp, nrfA, nrfB, nrfC, nrfD, allA